One subsystem of L_lactis_3A (DriesClose/Validation-PaRMMoSaHN), a genome-scale metabolic model of an organism or community that the file does not name: 3 reactions and 1 gene.

- HCN + Cysteine <-> H+ + H2S + L-3-Cyanoalanine in the cytosol. Cysteine hydrogen-sulfide-lyase (adding HCN) (EC 4.4.1.9), encoded by EABAIN_02550.
- L-Cysteine + HCN -> H+ + H2S + L-3-Cyanoalanine in the cytosol. L-cysteine hydrogen-sulfide-lyase (adding HCN) (EC 4.4.1.9), encoded by EABAIN_02550.
- HCN + D-Cysteine -> H+ + H2S + L-3-Cyanoalanine in the cytosol. Cysteine hydrogen-sulfide-lyase (adding HCN) (EC 4.4.1.9), encoded by EABAIN_02550.

Subsystem: cyanide degradation